methyl ketone biosynthesis (engineered) in an organism or community that the file does not name
Subsystem of GCA_006742065.1 (dienerlab/2026_strain_course), a genome-scale metabolic model of an organism or community that the file does not name. It holds 46 reactions and 3 genes.

1. (S)-3-Hydroxybutanoyl-CoA:NAD+ oxidoreductase (rxn01451_c0), EC 1.1.1.35
   NAD + (S)-3-Hydroxybutyryl-CoA <-> H+ + NADH + Acetoacetyl-CoA  (cytosol)
   Genes: AP019716_1_321

2. 3-Hydroxypropionyl-CoA hydro-lyase (rxn02181_c0), EC 4.2.1.116
   3-Hydroxypropanoyl-CoA <-> H2O + Acrylyl-CoA  (cytosol)
   Genes: AP019716_1_317

3. 3-Hydroxyisopentyl-CoA hydro-lyase (rxn02888_c0), EC 4.2.1.17
   3-Hydroxyisovaleryl-CoA <-> H2O + H+ + Dimethylacryloyl-CoA  (cytosol)
   Genes: AP019716_1_317

4. (S)-3-Hydroxydodecanoyl-CoA hydro-lyase (rxn02911_c0), EC 4.2.1.74
   (S)-3-Hydroxydodecanoyl-CoA <-> H2O + (2E)-Dodecenoyl-CoA  (cytosol)
   Genes: AP019716_1_317

5. (2S,3S)-3-Hydroxy-2-methylbutanoyl-CoA hydro-liase (rxn02934_c0), EC 4.2.1.150
   2-methyl-3-hydroxy-butyryl-CoA <-> H2O + Tiglyl-CoA  (cytosol)
   Genes: AP019716_1_317

6. Enoyl-CoA-hydratase-1 (rxn13450_c0), EC 4.2.1.17
   H2O + H+ + Tiglyl-CoA <-> 3-Hydroxy-2-methyl-butyryl-CoA  (cytosol)
   Genes: AP019716_1_317

7. (S)-3-Hydroxyisobutyryl-CoA hydro-lyase (rxn02949_c0), EC 4.2.1.150
   H2O + Methacrylyl-CoA <-> (S)-3-Hydroxyisobutyryl-CoA  (cytosol)
   Genes: AP019716_1_317

8. (S)-3-Hydroxyhexadecanoyl-CoA:NAD+ oxidoreductase (rxn03239_c0), EC 1.1.1.35
   NAD + (S)-3-Hydroxyhexadecanoyl-CoA <-> H+ + NADH + 3-Oxopalmitoyl-CoA  (cytosol)
   Genes: AP019716_1_321

9. (S)-3-Hydroxyhexadecanoyl-CoA hydro-lyase (rxn03240_c0), EC 4.2.1.74
   (S)-3-Hydroxyhexadecanoyl-CoA <-> H2O + (2E)-Hexadecenoyl-CoA  (cytosol)
   Genes: AP019716_1_317

10. (S)-3-Hydroxydodecanoyl-CoA:NAD+ oxidoreductase (rxn03242_c0), EC 1.1.1.35
   NAD + (S)-3-Hydroxydodecanoyl-CoA <-> H+ + NADH + 3-Oxododecanoyl-CoA  (cytosol)
   Genes: AP019716_1_321

11. (S)-Hydroxydecanoyl-CoA:NAD+ oxidoreductase (rxn03244_c0), EC 1.1.1.35
   NAD + (S)-Hydroxydecanoyl-CoA <-> H+ + NADH + 3-Oxodecanoyl-CoA  (cytosol)
   Genes: AP019716_1_321

12. (S)-Hydroxydecanoyl-CoA hydro-lyase (rxn03245_c0), EC 4.2.1.74
   (S)-Hydroxydecanoyl-CoA <-> H2O + (2E)-Decenoyl-CoA  (cytosol)
   Genes: AP019716_1_317

13. (S)-Hydroxyoctanoyl-CoA:NAD+ oxidoreductase (rxn03246_c0), EC 1.1.1.35
   NAD + (S)-Hydroxyoctanoyl-CoA <-> H+ + NADH + 3-Oxooctanoyl-CoA  (cytosol)
   Genes: AP019716_1_321

14. (S)-Hydroxyoctanoyl-CoA hydro-lyase (rxn03247_c0), EC 4.2.1.74
   (S)-Hydroxyoctanoyl-CoA <-> H2O + (2E)-Octenoyl-CoA  (cytosol)
   Genes: AP019716_1_317

15. (S)-Hydroxyhexanoyl-CoA:NAD+ oxidoreductase (rxn03249_c0), EC 1.1.1.35
   NAD + (S)-Hydroxyhexanoyl-CoA <-> H+ + NADH + 3-Oxohexanoyl-CoA  (cytosol)
   Genes: AP019716_1_321

16. (S)-Hydroxyhexanoyl-CoA hydro-lyase (rxn03250_c0), EC 4.2.1.74
   (S)-Hydroxyhexanoyl-CoA <-> H2O + (2E)-Hexenoyl-CoA  (cytosol)
   Genes: AP019716_1_317

17. 3alpha,7alpha,24-trihydroxy-5beta-cholestanoyl-CoA:NAD+ oxidoreductase (rxn03287_c0), EC 1.1.1.35
   NAD + 3alpha,7alpha,24-Trihydroxy-5beta-cholestanoyl-CoA <-> H+ + NADH + 3alpha,7alpha-Dihydroxy-5beta-24-oxocholestanoyl-CoA  (cytosol)
   Genes: AP019716_1_321

18. 3alpha,7alpha,12alpha,24-tetrahydroxy-5beta-cholestanoyl-CoA:NAD+ oxidoreductase (rxn03289_c0), EC 1.1.1.35
   NAD + 3alpha,7alpha,12alpha,24-Tetrahydroxy-5beta-cholestanoyl-CoA <-> H+ + NADH + 3alpha,7alpha,12alpha-Trihydroxy-5beta-24-oxocholestanoyl-CoA  (cytosol)
   Genes: AP019716_1_321

19. 3alpha,7alpha,12alpha,24-tetrahydroxy-5beta-cholestanoyl-CoA:NAD+ oxidoreductase (rxn15495_c0), EC 1.1.1.35
   NAD + (24R,25R)-3alpha,7alpha,12alpha,24-Tetrahydroxy-5beta-cholestan-26- oyl-CoA <-> H+ + NADH + 3alpha,7alpha,12alpha-Trihydroxy-5beta-24-oxocholestanoyl-CoA  (cytosol)
   Genes: AP019716_1_321

20. (3S)-3-Hydroxyacyl-CoA:NAD+ oxidoreductase (rxn03860_c0), EC 1.1.1.35
   NAD + (Hydroxymethylphenyl)succinyl-CoA <-> H+ + NADH + Benzoylsuccinyl-CoA  (cytosol)
   Genes: AP019716_1_321

21. cis-2-Methyl-5-isopropylhexa-2,5-dienoyl-CoA hydro-lyase (rxn04274_c0), EC 4.2.1.17
   H2O + cis-2-Methyl-5-isopropylhexa-2,5-dienoyl-CoA <-> 3-Hydroxy-2,6-dimethyl-5-methylene-heptanoyl-CoA  (cytosol)
   Genes: AP019716_1_317

22. trans-2-Methyl-5-isopropylhexa-2,5-dienoyl-CoA hydro-lyase (rxn04275_c0), EC 4.2.1.17
   H2O + trans-2-Methyl-5-isopropylhexa-2,5-dienoyl-CoA <-> 3-Hydroxy-2,6-dimethyl-5-methylene-heptanoyl-CoA  (cytosol)
   Genes: AP019716_1_317

23. (S)-3-hydroxyacyl-CoA:NAD+ oxidoreductase (rxn04750_c0), EC 1.1.1.35
   H+ + NADH + 3-Oxoadipyl-CoA -> NAD + (3S)-3-Hydroxyadipyl-CoA  (cytosol)
   Genes: AP019716_1_321

24. (3S)-3-hydroxyacyl-CoA hydro-lyase (rxn04751_c0), EC 4.2.1.17
   H2O + 5-Carboxy-2-pentenoyl-CoA <-> H+ + (3S)-3-Hydroxyadipyl-CoA  (cytosol)
   Genes: AP019716_1_317

25. (3S)-3-Hydroxyacyl-CoA:NAD+ oxidoreductase (rxn06037_c0), EC 1.1.1.35
   NAD + (S)-3-Hydroxyacyl-CoA <-> H+ + NADH + 3-Oxoacyl-CoA  (cytosol)
   Genes: AP019716_1_321

26. (3S)-3-Hydroxyacyl-CoA hydro-lyase (rxn06216_c0), EC 4.2.1.74
   (S)-3-Hydroxyacyl-CoA <-> H2O + trans-2-Enoyl-CoA  (cytosol)
   Genes: AP019716_1_317

27. (3R)-3-Hydroxyacyl-CoA hydro-lyase (rxn06347_c0), EC 4.2.1.17
   (R)-3-Hydroxyacyl-CoA <-> H2O + cis-2,3-Dehydroacyl-CoA  (cytosol)
   Genes: AP019716_1_317

28. (S)-3-Hydroxytetradecanoyl-CoA:NAD+ oxidoreductase (rxn06777_c0), EC 1.1.1.35
   H+ + NADH + 3-Oxotetradecanoyl-CoA -> NAD + (S)-3-Hydroxytetradecanoyl-CoA  (cytosol)
   Genes: AP019716_1_321

29. (S)-3-Hydroxytetradecanoyl-CoA hydro-lyase (rxn03241_c0), EC 4.2.1.74
   (S)-3-Hydroxytetradecanoyl-CoA <-> H2O + (2E)-Tetradecenoyl-CoA  (cytosol)
   Genes: AP019716_1_317

30. rxn07679 (rxn07679_c0), EC 4.2.1.74
   3-Hydroxy-OPC8-CoA <-> H2O + trans-2-Enoyl-OPC8-CoA  (cytosol)
   Genes: AP019716_1_317

31. rxn07680 (rxn07680_c0), EC 1.1.1.35
   NAD + 3-Hydroxy-OPC8-CoA <-> H+ + NADH + 3-Oxo-OPC8-CoA  (cytosol)
   Genes: AP019716_1_321

32. rxn07683 (rxn07683_c0), EC 4.2.1.74
   3-Hydroxy-OPC6-CoA <-> H2O + trans-2-Enoyl-OPC6-CoA  (cytosol)
   Genes: AP019716_1_317

33. rxn07684 (rxn07684_c0), EC 1.1.1.35
   NAD + 3-Hydroxy-OPC6-CoA <-> H+ + NADH + 3-Oxo-OPC6-CoA  (cytosol)
   Genes: AP019716_1_321

34. rxn07687 (rxn07687_c0), EC 4.2.1.74
   3-Hydroxy-OPC4-CoA <-> H2O + trans-2-Enoyl-OPC4-CoA  (cytosol)
   Genes: AP019716_1_317

35. rxn07688 (rxn07688_c0), EC 1.1.1.35
   NAD + 3-Hydroxy-OPC4-CoA <-> H+ + NADH + 3-Oxo-OPC4-CoA  (cytosol)
   Genes: AP019716_1_321

36. 3-hydroxy-5-methylhex-4-enoyl-CoA hydro-lyase (rxn07882_c0), EC 4.2.1.17
   H2O + (2E)-5-Methylhexa-2,4-dienoyl-CoA <-> 3-Hydroxy-5-methylhex-4-enoyl-CoA  (cytosol)
   Genes: AP019716_1_317

37. 3-hydroxy-5-methylhex-4-enoyl-CoA:NAD+ oxidoreductase (rxn07883_c0), EC 1.1.1.35
   NAD + 3-Hydroxy-5-methylhex-4-enoyl-CoA <-> H+ + NADH + 5-Methyl-3-oxo-4-hexenoyl-CoA  (cytosol)
   Genes: AP019716_1_321

38. 3-hydroxyacyl-CoA dehydratase (3-hydroxyoctadecanoyl-CoA) (rxn08413_c0), EC 4.2.1.17
   (S)-3-Hydroxyoctadecanoyl-CoA <-> H2O + (2E)-Octadecenoyl-CoA  (cytosol)
   Genes: AP019716_1_317

39. 3-hydroxyacyl-CoA dehydrogenase (3-oxooctadecanoyl-CoA) (rxn08700_c0), EC 1.1.1.35
   NAD + (S)-3-Hydroxyoctadecanoyl-CoA -> H+ + NADH + 3-Oxostearoyl-CoA  (cytosol)
   Genes: AP019716_1_321

40. acyl-CoA oxidase (octadecanoyl-CoA), peroxisomal (rxn09475_c0), EC 1.3.3.6
   H+ + O2 + strcoa -> H2O2 + (2E)-Octadecenoyl-CoA  (cytosol)
   Genes: AP019716_1_455

41. acyl-CoA oxidase (hexadecanoyl-CoA), peroxisomal (rxn09476_c0), EC 1.3.3.6
   O2 + Palmitoyl-CoA -> H2O2 + (2E)-Hexadecenoyl-CoA  (cytosol)
   Genes: AP019716_1_455

42. acyl-CoA oxidase (rxn09477_c0), EC 1.3.3.6
   O2 + Myristoyl-CoA -> H2O2 + (2E)-Tetradecenoyl-CoA  (cytosol)
   Genes: AP019716_1_455

43. acyl-CoA oxidase (dodecanoyl-CoA), peroxisomal (rxn09478_c0), EC 1.3.3.6
   O2 + Lauroyl-CoA -> H2O2 + (2E)-Dodecenoyl-CoA  (cytosol)
   Genes: AP019716_1_455

44. acyl-CoA oxidase (decanoyl-CoA), peroxisomal (rxn09479_c0), EC 1.3.3.6
   O2 + Decanoyl-CoA -> H2O2 + (2E)-Decenoyl-CoA  (cytosol)
   Genes: AP019716_1_455

45. Enoyl-CoA hydratase (rxn11152_c0), EC 4.2.1.17
   H2O + H+ + Methacrylyl-CoA <-> 3-Hydroxyisobutyryl-CoA  (cytosol)
   Genes: AP019716_1_317

46. 3-Hydroxy-2-methylpropanoate:NAD+ oxidoreductase (rxn15510_c0), EC 1.1.1.35
   NAD + (2R)-3-hydroxy-2-methylpropanoate <-> H+ + NADH + (2S)-2-methyl-3-oxopropanoate  (cytosol)
   Genes: AP019716_1_321